SRR9219865.asm1 (Gibbons-Lab/2021_microbiome_course_data): Alternate Carbon Metabolism
Organism: an organism or community that the file does not name
212 reactions and 244 genes.
The model file names no subsystems; reactions are grouped by the subsystem or pathway that their identifiers have in BiGG, VMH, KEGG or MetaCyc, so a group may be only a fragment of its pathway.

1. S-Propane-1,2-diol facilitated transport (12PPDt)
   (S)-Propane-1,2-diol [extracellular space] <-> (S)-Propane-1,2-diol [cytosol]
   Genes: k141_418_29

2. Lacaldehyde reductase (S-propane-1,2-diol forming) (LCARS), EC 1.1.1.77
   H+ + L-Lactaldehyde + NADH <-> (S)-Propane-1,2-diol + NAD+  (cytosol)
   Genes: k141_1410_15 or k141_1487_78

3. Propanediol dehydratase (PPDD), EC 4.2.1.28
   (S)-Propane-1,2-diol -> H2O + Propanal  (cytosol)

4. Aldehyde dehydrogenase (propanal, NADP) (ALDD3y)
   H2O + NADP+ + Propanal -> 2 H+ + NADPH + Propionate (n-C3:0)  (cytosol)
   Genes: k141_1117_12 or k141_1406_13 or k141_700_23

5. Acetate-CoA ligase (ADP-forming) (ACCOAL), EC 6.2.1.13
   ATP + CoA + Propionate (n-C3:0) -> ADP + Phosphate + Propanoyl-CoA  (cytosol)
   Genes: k141_201_135

6. 2-methylcitrate synthase (MCITS), EC 2.3.3.5
   H2O + Oxaloacetate + Propanoyl-CoA -> 2-Methylcitrate + CoA + H+  (cytosol)
   Genes: k141_525_35

7. 2-methylcitrate dehydratase (MCITD), EC 4.2.1.79
   2-Methylcitrate -> Cis-2-Methylaconitate + H2O  (cytosol)

8. 2-methylisocitrate dehydratase (MICITDr), EC 4.2.1.99
   Cis-2-Methylaconitate + H2O <-> Methylisocitrate  (cytosol)
   Genes: k141_1421_111 or k141_1436_19 or k141_1543_23

9. Methylisocitrate lyase (MCITL2), EC 4.1.3.30
   Methylisocitrate <-> Pyruvate + Succinate  (cytosol)
   Genes: k141_126_14

10. 2-dehydro-3-deoxy-6-phosphogalactonate aldolase (DDPGALA), EC 4.1.2.21, 4.1.2.55
   2-Dehydro-3-deoxy-D-galactonate 6-phosphate <-> Glyceraldehyde 3-phosphate + Pyruvate  (cytosol)
   Genes: k141_1193_16

11. Glyceraldehyde-3-phosphate phosphatase (GAPP)
   Glyceraldehyde 3-phosphate + H2O -> D-Glyceraldehyde + Phosphate  (cytosol)
   Genes: k141_590_36

12. Alcohol dehydrogenase (glycerol) (ALCD19), EC 1.1.1.21, 1.1.1.72
   D-Glyceraldehyde + H+ + NADH <-> Glycerol + NAD+  (cytosol)
   Genes: k141_1406_11 or k141_1406_13 or k141_1410_15 or k141_1540_24 or k141_700_23 or k141_857_13 or k141_868_22 or k141_883_10

13. Glycerol dehydrogenase (GLYCDx), EC 1.1.1.6
   Glycerol + NAD+ -> Dihydroxyacetone + H+ + NADH  (cytosol)
   Genes: k141_1116_168 or k141_1170_28 or k141_418_51

14. Dihydroxyacetone phosphotransferase (DHAPT), EC 2.7.1.121
   Dihydroxyacetone + Phosphoenolpyruvate -> Dihydroxyacetone phosphate + Pyruvate  (cytosol)
   Genes: (k141_516_16 and k141_516_17) or (k141_1466_14 and k141_516_16 and k141_516_17) or (k141_1466_13 and k141_1466_14 and k141_516_16 and k141_516_17 and k141_516_18)

15. Alkaline phosphatase (ALKP), EC 3.1.3.1, 3.1.3.2
   Dihydroxyacetone phosphate + H2O -> Dihydroxyacetone + Phosphate  (cytosol)
   Genes: k141_1410_35 or k141_244_35

16. L-fuculose 1-phosphate aldolase (FCLPA), EC 4.1.2.17
   L-Fuculose 1-phosphate <-> Dihydroxyacetone phosphate + L-Lactaldehyde  (cytosol)
   Genes: k141_1487_77 or k141_201_6 or k141_244_81

17. Glycerol-3-phosphate dehydrogenase (NADP) (G3PD2), EC 1.1.1.94
   Glycerol 3-phosphate + NADP+ <-> Dihydroxyacetone phosphate + H+ + NADPH  (cytosol)
   Genes: k141_1237_55

18. Rhamnulose-1-phosphate aldolase (RMPA), EC 4.1.2.19
   L-Rhamnulose 1-phosphate <-> Dihydroxyacetone phosphate + L-Lactaldehyde  (cytosol)
   Genes: k141_418_3 or k141_418_5

19. Tagatose-bisphosphate aldolase (TGBPA), EC 4.1.2.40
   D-Tagatose 1,6-biphosphate <-> Dihydroxyacetone phosphate + Glyceraldehyde 3-phosphate  (cytosol)
   Genes: k141_1284_41 or (k141_1284_34 and k141_1284_41) or (k141_1284_34 and k141_868_13) or (k141_627_2 and k141_627_3) or (k141_627_2 and k141_868_13)

20. Lactaldehyde dehydrogenase (LCADi), EC 1.2.1.22
   H2O + L-Lactaldehyde + NAD+ -> 2 H+ + L-Lactate + NADH  (cytosol)
   Genes: k141_1406_13 or k141_1543_52 or k141_720_9 or k141_729_12

21. Lacaldehyde reductase (S-propane-1,2-diol forming) (LCARSyi)
   H+ + L-Lactaldehyde + NADPH -> (S)-Propane-1,2-diol + NADP+  (cytosol)
   Genes: k141_1117_12

22. Glycerol kinase (GLYK), EC 2.7.1.30
   ATP + Glycerol -> ADP + Glycerol 3-phosphate + H+  (cytosol)
   Genes: k141_1487_74 or k141_244_123 or k141_418_28

23. Glycerol-3-phosphatase (G3PT), EC 3.1.3.2, 3.1.3.21
   Glycerol 3-phosphate + H2O -> Glycerol + Phosphate  (cytosol)
   Genes: k141_1409_29 or k141_1421_57 or k141_691_106

24. 3-oxoacid CoA-transferase (Succinyl-CoA: 3-methylbutanoate) (OCOAT2r)
   3-Methylbutanoic acid + Succinyl-CoA <-> Isovaleryl-CoA + Succinate  (cytosol)
   Genes: k141_638_4

25. 3-Methylbutanoyl-CoA:(acceptor) 2,3-oxidoreductase (MBCOAi), EC 1.3.8.4, 1.3.8.7, 1.3.99.10
   FAD + Isovaleryl-CoA <-> 3-Methylbut-2-enoyl-CoA + FADH2  (cytosol)
   Genes: k141_1599_72

26. Propanoyl-CoA: succinate CoA-transferase (PPCSCT), EC 2.8.3.1
   Propanoyl-CoA + Succinate -> Propionate (n-C3:0) + Succinyl-CoA  (cytosol)
   Genes: k141_638_4

27. Propionate kinase (PPAKr), EC 2.7.2.15
   ADP + Propanoyl phosphate <-> ATP + Propionate (n-C3:0)  (cytosol)
   Genes: k141_1284_20 or k141_590_204 or k141_691_109 or k141_729_9

28. Methylmalonyl-CoA mutase (MMM)
   Succinyl-CoA -> (S)-Methylmalonyl-CoA  (cytosol)
   Genes: k141_638_7

29. Methylmalonyl-CoA decarboxylase (MMCD), EC 4.1.1.41, 4.1.1.9
   H+ + (S)-Methylmalonyl-CoA -> CO2 + Propanoyl-CoA  (cytosol)
   Genes: k141_638_5

30. Propanoyl-CoA:NADP+ 2-oxidoreductase (PCNO), EC 1.3.1.-, 1.3.1.84
   NADP+ + Propanoyl-CoA <-> H+ + NADPH + Propenoyl-CoA  (cytosol)
   Genes: k141_868_22

31. Phosphate acetyltransferase (PTA2), EC 2.3.1.222, 2.3.1.8
   Phosphate + Propanoyl-CoA -> CoA + Propanoyl phosphate  (cytosol)
   Genes: k141_691_110 or k141_729_4 or k141_807_4

32. Methylmalonyl-CoA epimerase (MME), EC 5.1.99.1
   (R)-Methylmalonyl-CoA <-> (S)-Methylmalonyl-CoA  (cytosol)

33. Methylmalonyl-CoA mutase (MMM2), EC 5.4.99.2
   Succinyl-CoA -> (R)-Methylmalonyl-CoA  (cytosol)
   Genes: k141_638_7

34. 1,3-propanediol dehydrogenase (13PPDH2)
   3-Hydroxypropanal + H+ + NADPH <-> 1,3-Propanediol + NADP+  (cytosol)
   Genes: k141_700_23

35. 2-dehydro-D-gluconate reductase (NADH) (2DGLCNRx)
   2-Dehydro-D-gluconate + H+ + NADH -> D-Gluconate + NAD+  (cytosol)
   Genes: k141_701_21

36. 5-keto-D-gluconate 5-reductase (5DKGR)
   D-Gluconate + NAD+ <-> 5-Dehydro-D-gluconate + H+ + NADH  (cytosol)
   Genes: k141_1487_32 or k141_244_121

37. 5-dehydro-D-gluconate reductase (5DGLCNR), EC 1.1.1.69
   5-Dehydro-D-gluconate + H+ + NADPH -> D-Gluconate + NADP+  (cytosol)
   Genes: k141_1487_32 or k141_244_121

38. Gluconokinase (GNK), EC 2.7.1.12
   ATP + D-Gluconate -> 6-Phospho-D-gluconate + ADP + H+  (cytosol)
   Genes: k141_1116_97 or k141_244_123

39. Phosphogluconate phosphatase (GNP)
   6-Phospho-D-gluconate + H2O -> D-Gluconate + Phosphate  (cytosol)
   Genes: k141_244_35 or k141_98_32

40. L-idonate 5-dehydrogenase (IDOND), EC 1.1.1.264, 1.1.1.366
   5-Dehydro-D-gluconate + H+ + NADH <-> L-Idonate + NAD+  (cytosol)

41. 2-dehydro-D-gluconate reductase (NADPH) (2DGLCNRy), EC 1.1.1.215
   2-Dehydro-D-gluconate + H+ + NADPH -> D-Gluconate + NADP+  (cytosol)
   Genes: k141_701_21

42. 2hh24dd hydratase (2HH24DDH1)
   2-Hydroxyhepta-2-4-dienedioate + H2O -> 2,4-Dihydroxyhept-2-enedioate  (cytosol)
   Genes: k141_1410_9

43. 2,4-dihydroxyhept-2-ene-1,7-dioic acid aldolase (DHEDAA), EC 4.1.2.52
   2,4-Dihydroxyhept-2-enedioate -> Pyruvate + Succinic semialdehyde  (cytosol)
   Genes: k141_691_60

44. 3-hydroxycinnamate hydroxylase (3HCINNMH), EC 1.14.13.127
   3-hydroxycinnamic acid + H+ + NADH + O2 -> 2,3-dihydroxicinnamic acid + H2O + NAD+  (cytosol)
   Genes: k141_1410_6

45. 2,3-dihydroxycinnamate 1,2-dioxygenase (DHCINDO), EC 1.13.11.16
   2,3-dihydroxicinnamic acid + O2 -> H+ + 2-hydroxy-6-ketononatrienedioate  (cytosol)
   Genes: k141_1410_7

46. 2-hydroxy-6-ketononotrienedioate hydrolase (HKNTDH), EC 3.7.1.14
   H2O + 2-hydroxy-6-ketononatrienedioate -> Fumarate + H+ + 2-Oxopent-4-enoate  (cytosol)
   Genes: k141_1410_8

47. 2-oxopent-4-enoate hydratase (OP4ENH), EC 4.2.1.80
   H2O + 2-Oxopent-4-enoate -> 4-Hydroxy-2-oxopentanoate  (cytosol)
   Genes: k141_1410_9

48. 4-hydroxy-2-oxopentanoate aldolase (HOPNTAL), EC 4.1.2.n4, 4.1.3.39
   4-Hydroxy-2-oxopentanoate -> Acetaldehyde + Pyruvate  (cytosol)
   Genes: k141_1410_11

49. Aldehyde dehydrogenase (acetaldehyde, NAD) (ALDD2x), EC 1.2.1.3, 1.2.1.5
   Acetaldehyde + H2O + NAD+ -> Acetate + 2 H+ + NADH  (cytosol)
   Genes: k141_1406_13 or k141_1466_43 or k141_1543_52 or k141_244_5 or k141_590_55 or k141_729_12

50. Aldehyde dehydrogenase (acetaldehyde, NADP) (ALDD2y), EC 1.2.1.-, 1.2.1.4, 1.2.1.5
   Acetaldehyde + H2O + NADP+ -> Acetate + 2 H+ + NADPH  (cytosol)
   Genes: k141_1117_12 or k141_1406_13 or k141_1447_15 or k141_1543_52 or k141_700_17 or k141_700_23 or k141_729_12

51. 3-(3-hydroxy-phenyl)propionate hydroxylase (3HPPPNH), EC 1.14.13.127
   3-(3-hydroxy-phenyl)propionate + H+ + NADH + O2 -> 3-(2,3-Dihydroxyphenyl)propanoate + H2O + NAD+  (cytosol)
   Genes: k141_1410_6

52. 2,3-dihydroxypheylpropionate 1,2-dioxygenase (HPPPNDO), EC 1.13.11.16
   3-(2,3-Dihydroxyphenyl)propanoate + O2 -> H+ + 2-Hydroxy-6-oxonona-2,4-diene-1,9-dioate  (cytosol)
   Genes: k141_1410_7

53. 2-hydroxy-6-ketonona-2,4-dienedioic acid hydrolase (HKNDDH), EC 3.7.1.14
   H2O + 2-Hydroxy-6-oxonona-2,4-diene-1,9-dioate -> H+ + 2-Oxopent-4-enoate + Succinate  (cytosol)
   Genes: k141_1410_8

54. Alpha-amylase (AAMYL)
   1,4-alpha-D-glucan -> Maltohexaose  (cytosol)
   Genes: k141_590_230

55. Amylomaltase (maltohexaose) (AMALT4), EC 2.4.1.25
   Maltose + Maltohexaose -> D-Glucose + Maltoheptaose  (cytosol)
   Genes: k141_1116_74

56. Xylose isomerase (XYLI2), EC 5.3.1.5
   D-Glucose <-> D-Fructose  (cytosol)
   Genes: k141_701_35

57. Hexokinase (D-fructose:ATP) (HEX7), EC 2.7.1.1, 2.7.1.4
   ATP + D-Fructose -> ADP + D-Fructose 6-phosphate + H+  (cytosol)
   Genes: k141_1410_46 or k141_1555_6 or k141_590_81 or k141_868_17

58. Allulose 6-phosphate epimerase (ALLULPE), EC 5.1.3.-
   Allulose 6-phosphate <-> D-Fructose 6-phosphate  (cytosol)
   Genes: k141_201_116

59. D-fructose 6-phosphate phosphatase (F6PP)
   D-Fructose 6-phosphate + H2O -> D-Fructose + Phosphate  (cytosol)
   Genes: k141_1193_12 or k141_1421_57 or k141_244_35 or k141_392_58 or k141_691_106

60. Mannitol-1-phosphate 5-dehydrogenase (M1PD), EC 1.1.1.17
   D-Mannitol 1-phosphate + NAD+ <-> D-Fructose 6-phosphate + H+ + NADH  (cytosol)
   Genes: k141_1406_4

61. Mannose-6-phosphate isomerase (MAN6PI), EC 5.3.1.8
   D-Mannose 6-phosphate <-> D-Fructose 6-phosphate  (cytosol)
   Genes: k141_1107_2 or k141_1142_43

62. Sorbitol-6-phosphate dehydrogenase (SBTPD), EC 1.1.1.140
   NAD+ + D-Sorbitol 6-phosphate <-> D-Fructose 6-phosphate + H+ + NADH  (cytosol)
   Genes: k141_244_45

63. Maltodextrin glucosidase (maltoheptaose) (MLTG5), EC 3.2.1.20
   H2O + Maltoheptaose -> D-Glucose + Maltohexaose  (cytosol)
   Genes: k141_1391_12 or k141_1420_13 or k141_1421_61

64. Maltodextrin glucosidase (maltohexaose) (MLTG4), EC 3.2.1.20
   H2O + Maltohexaose -> D-Glucose + Maltopentaose  (cytosol)
   Genes: k141_1391_12 or k141_1420_13 or k141_1421_61

65. Amylomaltase (maltopentaose) (AMALT3), EC 2.4.1.25
   Maltose + Maltopentaose -> D-Glucose + Maltohexaose  (cytosol)
   Genes: k141_1116_74

66. Maltodextrin phosphorylase (maltohexaose) (MLTP2), EC 2.4.1.1
   Maltohexaose + Phosphate <-> D-Glucose 1-phosphate + Maltopentaose  (cytosol)
   Genes: k141_1116_75

67. Maltodextrin phosphorylase (maltopentaose) (MLTP1), EC 2.4.1.1
   Maltopentaose + Phosphate <-> D-Glucose 1-phosphate + Maltotetraose  (cytosol)
   Genes: k141_1116_75

68. Maltodextrin phosphorylase (maltoheptaose) (MLTP3), EC 2.4.1.1
   Maltoheptaose + Phosphate <-> D-Glucose 1-phosphate + Maltohexaose  (cytosol)
   Genes: k141_1116_75

69. Phosphoglucomutase (PGMT), EC 5.4.2.2, 5.4.2.5, 5.4.2.8
   D-Glucose 1-phosphate <-> D-Glucose 6-phosphate  (cytosol)
   Genes: k141_1116_169 or k141_1142_44 or k141_1237_51 or k141_1409_42 or k141_1543_64 or k141_244_35 or k141_339_47

70. Fructoselysine phosphate deglycase (FRULYSDG)
   Fructoselysine Phosphate + H2O <-> D-Glucose 6-phosphate + L-Lysine  (cytosol)

71. Alpha,alpha-trehalose-phosphate synthase (UDP-forming) (TRE6PS), EC 2.4.1.15
   D-Glucose 6-phosphate + UDPglucose -> H+ + Alpha,alpha'-Trehalose 6-phosphate + UDP  (cytosol)
   Genes: k141_590_203

72. Trehalose-6-phosphate hydrolase (TRE6PH), EC 3.2.1.122, 3.2.1.93
   H2O + Alpha,alpha'-Trehalose 6-phosphate -> D-Glucose 6-phosphate + D-Glucose  (cytosol)
   Genes: k141_1391_12

73. Trehalose-phosphatase (TRE6PP), EC 3.1.3.12
   H2O + Alpha,alpha'-Trehalose 6-phosphate -> Phosphate + Trehalose  (cytosol)
   Genes: k141_1284_20 or k141_1543_63 or k141_590_203 or k141_590_204

74. Maltose trehalose isomerase (MTI), EC 5.4.99.16
   Trehalose <-> Maltose  (cytosol)
   Genes: k141_1391_12 or k141_1406_34

75. Amylomaltase (maltotriose) (AMALT1), EC 2.4.1.25
   Maltose + Maltotriose -> D-Glucose + Maltotetraose  (cytosol)
   Genes: k141_1116_74

76. Amylomaltase (maltotetraose) (AMALT2), EC 2.4.1.25
   Maltose + Maltotetraose -> D-Glucose + Maltopentaose  (cytosol)
   Genes: k141_1116_74

77. Maltodextrin glucosidase (maltopentaose) (MLTG3), EC 3.2.1.20, 3.2.1.74
   H2O + Maltopentaose -> D-Glucose + Maltotetraose  (cytosol)
   Genes: k141_1391_12 or k141_1420_13 or k141_1421_61

78. Maltodextrin glucosidase (maltotetraose) (MLTG2)
   H2O + Maltotetraose -> D-Glucose + Maltotriose  (cytosol)
   Genes: k141_1391_12 or k141_1420_13 or k141_1421_61

79. Maltodextrin glucosidase (maltotriose) (MLTG1), EC 3.2.1.20
   H2O + Maltotriose -> D-Glucose + Maltose  (cytosol)
   Genes: k141_1391_12 or k141_1420_13 or k141_1421_61

80. Alpha,alpha-trehalase (TREH), EC 3.2.1.28
   H2O + Trehalose -> 2 D-Glucose  (cytosol)
   Genes: k141_1009_3 or k141_516_19

81. TREP
   Phosphate + Trehalose -> D-Glucose 1-phosphate + D-Glucose  (cytosol)
   Genes: k141_1543_63

82. UDPglucose--hexose-1-phosphate uridylyltransferase (UGLT), EC 2.7.7.12
   Alpha-D-Galactose 1-phosphate + UDPglucose <-> D-Glucose 1-phosphate + UDPgalactose  (cytosol)
   Genes: k141_1421_125

83. UDPglucose 4-epimerase (UDPG4E), EC 5.1.3.2
   UDPglucose <-> UDPgalactose  (cytosol)
   Genes: k141_1142_51 or k141_1237_45 or k141_1421_124

84. Alpha-amylase (periplasm) (AAMYLpp)
   1,4-alpha-D-glucan -> Maltohexaose  (periplasm)
   Genes: k141_1406_34

85. Arbutin 6-phosphate glucohydrolase (AB6PGH), EC 3.2.1.86
   Arbutin 6-phosphate + H2O -> D-Glucose 6-phosphate + Hydroquinone  (cytosol)
   Genes: k141_244_56 or k141_590_43 or k141_638_24 or k141_654_24 or (k141_590_43 and k141_638_24)

86. N-acetylmuramate 6-phosphate hydrolase (ACM6PH), EC 4.2.1.126
   N-acetylmuramate 6-phosphate + H2O -> N-Acetyl-D-glucosamine 6-phosphate + D-Lactate  (cytosol)
   Genes: k141_1466_25

87. N-acetylglucosamine-6-phosphate deacetylase (AGDC), EC 3.5.1.25
   N-Acetyl-D-glucosamine 6-phosphate + H2O -> Acetate + D-Glucosamine 6-phosphate  (cytosol)
   Genes: k141_1284_39 or k141_1409_31

88. Glucosamine-6-phosphate deaminase (G6PDA), EC 3.5.99.6
   D-Glucosamine 6-phosphate + H2O -> D-Fructose 6-phosphate + Ammonium  (cytosol)
   Genes: k141_1409_32 or k141_339_76

89. N-acetylmannosamine 6-phosphate epimerase (AMANAPEr), EC 5.1.3.9
   N-Acetyl-D-mannosamine 6-phosphate <-> N-Acetyl-D-glucosamine 6-phosphate  (cytosol)
   Genes: k141_339_5

90. N-Acetylneuraminate lyase (ACNML), EC 4.1.3.3
   N-Acetylneuraminate -> N-Acetyl-D-mannosamine + Pyruvate  (cytosol)
   Genes: k141_339_3

91. N-acetyl-D-mannosamine kinase (AMANK), EC 2.7.1.60
   N-Acetyl-D-mannosamine + ATP -> N-Acetyl-D-mannosamine 6-phosphate + ADP + H+  (cytosol)
   Genes: k141_339_6

92. Adenosine hydrolase (ADNUC), EC 3.2.2.1, 3.2.2.7, 3.2.2.8
   Adenosine + H2O -> Adenine + D-Ribose  (cytosol)
   Genes: k141_1169_30 or k141_1409_15 or k141_1599_81

93. Ribokinase (RBK), EC 2.7.1.15
   ATP + D-Ribose -> ADP + H+ + Alpha-D-Ribose 5-phosphate  (cytosol)
   Genes: k141_1229_26 or k141_324_6

94. Phosphopentomutase (PPM), EC 5.4.2.2, 5.4.2.7
   Alpha-D-Ribose 1-phosphate <-> Alpha-D-Ribose 5-phosphate  (cytosol)
   Genes: k141_1116_37 or k141_1142_44 or k141_339_47 or k141_869_29

95. Ribose 5-phosphate phosphatase (R5PP)
   H2O + Alpha-D-Ribose 5-phosphate -> Phosphate + D-Ribose  (cytosol)
   Genes: k141_1193_12 or k141_1409_29 or k141_1421_57 or k141_244_35 or k141_691_106

96. Alcohol dehydrogenase (butanol) (ALCD4), EC 1.1.1.-
   Butanol + NAD+ <-> Butanal + H+ + NADH  (cytosol)
   Genes: k141_1406_11 or k141_857_13

97. Aldehyde dehydrogenase (butanal, NAD) (ALDD4)
   Butanal + H2O + NAD+ -> Butyrate (n-C4:0) + 2 H+ + NADH  (cytosol)
   Genes: k141_1543_52

98. Acetyl-CoA:butyrate-CoA transferase (BUTCT), EC 2.8.3.8
   Acetyl-CoA + Butyrate (n-C4:0) -> Acetate + Butanoyl-CoA  (cytosol)
   Genes: k141_691_31 and k141_691_32

99. Aldehyde dehydrogenase (phenylacetaldehyde, NAD) (ALDD19xr), EC 1.2.1.39, 1.2.1.5
   H2O + NAD+ + Phenylacetaldehyde <-> 2 H+ + NADH + Phenylacetic acid  (cytosol)
   Genes: k141_1406_13 or k141_1543_52 or k141_720_33 or k141_729_12

100. Allose kinase (ALLK), EC 2.7.1.55
   D-Allose + ATP -> ADP + D-Allose 6-phosphate + H+  (cytosol)
   Genes: k141_201_117

101. Allose 6-phosphate isomerase (ALLPI), EC 5.3.1.6
   D-Allose 6-phosphate <-> Allulose 6-phosphate  (cytosol)
   Genes: k141_201_110

102. Allantoate amidohydrolase (ALLTAMH), EC 3.5.3.9
   Allantoate + 2 H2O + 2 H+ -> CO2 + 2 Ammonium + (-)-Ureidoglycolate  (cytosol)
   Genes: k141_610_17 or k141_610_18

103. Altronate hydrolase (ALTRH), EC 4.2.1.7
   D-Altronate -> 2-Dehydro-3-deoxy-D-gluconate + H2O  (cytosol)
   Genes: k141_1401_7

104. 2-dehydro-3-deoxygluconokinase (DDGLK), EC 2.7.1.178, 2.7.1.45
   2-Dehydro-3-deoxy-D-gluconate + ATP -> 2-Dehydro-3-deoxy-D-gluconate 6-phosphate + ADP + H+  (cytosol)
   Genes: k141_1407_4 or k141_1555_6 or k141_324_6

105. L-fucose isomerase (ARABDI), EC 5.3.1.3
   D Arabinose <-> D-Ribulose  (cytosol)
   Genes: k141_1487_75

106. L-arabinose isomerase (ARAI), EC 5.3.1.4, 5.3.1.5
   L-Arabinose <-> L-Ribulose  (cytosol)
   Genes: k141_1599_49

107. L-ribulokinase (L-ribulose) (RBK_L1), EC 2.7.1.16
   ATP + L-Ribulose -> ADP + H+ + L-Ribulose 5-phosphate  (cytosol)
   Genes: k141_1487_74 or k141_1599_48

108. L-ribulose-phosphate 4-epimerase (RBP4E), EC 5.1.3.4
   L-Ribulose 5-phosphate <-> D-Xylulose 5-phosphate  (cytosol)
   Genes: k141_1116_43 or k141_1406_22 or k141_1599_50 or k141_201_6

109. L-ascorbate 6-phosphate lactonase (ASCBPL), EC 3.1.1.-
   L-ascorbate-6-phosphate + H2O -> 3-keto-L-gulonate-6-phosphate + H+  (cytosol)
   Genes: k141_201_12

110. 3-keto-L-gulonate 6-phosphate decarboxylase (KG6PDC), EC 4.1.1.85
   3-keto-L-gulonate-6-phosphate + H+ -> CO2 + L-Xylulose 5-phosphate  (cytosol)
   Genes: k141_1406_24 or k141_201_8

111. L-xylulose 5-phosphate 3-epimerase (X5PL3E), EC 5.-.-.-, 5.1.3.22
   L-Xylulose 5-phosphate -> L-Ribulose 5-phosphate  (cytosol)
   Genes: k141_1406_23 or k141_201_7

112. 6-phospho-beta-glucosidase (BGLA1)
   6-Phospho-beta-D-glucosyl-(1,4)-D-glucose + H2O -> D-Glucose 6-phosphate + D-Glucose  (cytosol)
   Genes: k141_244_56 or k141_590_43 or k141_638_24 or k141_654_24

113. 3,5-cyclic-nucleotide phosphodiesterase (CDGUNPD)
   Cyclic diguanosine monophosphate + H2O -> 5-Phosphoguanylyl(3->5)guanosine + H+  (cytosol)
   Genes: k141_1142_11 or k141_1241_13 or k141_1543_33 or k141_1555_5 or k141_1555_9 or k141_590_140 or k141_691_30 or k141_807_46 or k141_883_21

114. Cinnamate dioxygenase (CINNDO), EC 1.14.12.19
   Trans-Cinnamate + H+ + NADH + O2 -> Cis-3-(3-carboxyethenyl)-3,5-cyclohexadiene-1,2-diol + NAD+  (cytosol)
   Genes: k141_1540_17 and k141_1540_18 and k141_1540_19 and k141_1540_21

115. 2,3-dihydroxycinnamate dehydrogenase (DHCIND), EC 1.3.1.87
   Cis-3-(3-carboxyethenyl)-3,5-cyclohexadiene-1,2-diol + NAD+ -> 2,3-dihydroxicinnamic acid + H+ + NADH  (cytosol)
   Genes: k141_1540_20

116. Cytidine hydrolase (CYTDH), EC 3.2.2.3, 3.2.2.8
   Cytidine + H2O -> Cytosine + D-Ribose  (cytosol)
   Genes: k141_1169_30 or k141_1409_15 or k141_1599_81

117. 2,3-diaminopropionate amonnia lyase (DAPAL), EC 4.3.1.15
   2,3-diaminopropionate + H2O + H+ -> 2 Ammonium + Pyruvate  (cytosol)

118. Diacetylchitobiose-6-phosphate hydrolase (DC6PH)
   Diacetylchitobiose-6-phosphate + H2O -> N-Acetyl-D-glucosamine 6-phosphate + N-Acetyl-D-glucosamine  (cytosol)
   Genes: k141_590_43

119. 2,5-diketo-D-gluconate reductase (DKGLCNR1)
   2,5-diketo-D-gluconate + H+ + NADPH -> 2-Dehydro-L-gulonate + NADP+  (cytosol)
   Genes: k141_1405_91 or k141_700_24

120. 2-Dehydro-L-gulonate reductase to gluconate (NADH) (2DGULRGx)
   2-Dehydro-L-gulonate + H+ + NADH -> D-Gluconate + NAD+  (cytosol)
   Genes: k141_701_21

121. 2-Dehydro-L-gulonate reductase to gluconate (NADPH) (2DGULRGy)
   2-Dehydro-L-gulonate + H+ + NADPH -> D-Gluconate + NADP+  (cytosol)
   Genes: k141_701_21

122. 2-dehydro-L-gulonate reductase (NADH) (2DGULRx)
   2-Dehydro-L-gulonate + H+ + NADH -> L-Idonate + NAD+  (cytosol)
   Genes: k141_701_21

123. 2-dehydro-L-gulonate reductase (NADPH) (2DGULRy)
   2-Dehydro-L-gulonate + H+ + NADPH -> L-Idonate + NADP+  (cytosol)
   Genes: k141_701_21

124. 2,5-diketo-D-gluconate reductase (NADH) (DKGLCNR2x)
   2,5-diketo-D-gluconate + H+ + NADH -> 5-Dehydro-D-gluconate + NAD+  (cytosol)
   Genes: k141_701_21

125. 2,5-diketo-D-gluconate reductase (NADPH) (DKGLCNR2y), EC 1.1.1.215
   2,5-diketo-D-gluconate + H+ + NADPH -> 5-Dehydro-D-gluconate + NADP+  (cytosol)
   Genes: k141_701_21

126. Deoxyribokinase (DRBK), EC 2.7.1.15
   ATP + Deoxyribose -> 2-Deoxy-D-ribose 5-phosphate + ADP + H+  (cytosol)
   Genes: k141_1229_26 or k141_324_6

127. Deoxyribose-phosphate aldolase (DRPA), EC 4.1.2.4
   2-Deoxy-D-ribose 5-phosphate -> Acetaldehyde + Glyceraldehyde 3-phosphate  (cytosol)
   Genes: k141_869_31

128. Phosphopentomutase 2 (deoxyribose) (PPM2), EC 5.4.2.7
   2-Deoxy-D-ribose 1-phosphate <-> 2-Deoxy-D-ribose 5-phosphate  (cytosol)
   Genes: k141_869_29

129. D(-)-tartrate dehydratase (DTARTD), EC 4.2.1.81
   D-tartrate -> H2O + Oxaloacetate  (cytosol)
   Genes: k141_1107_1 or k141_201_79 or k141_244_113

130. D-fructose 1-phosphate phosphatase (F1PP)
   D-Fructose 1-phosphate + H2O -> D-Fructose + Phosphate  (cytosol)
   Genes: k141_1193_12 or k141_1421_57 or k141_244_35 or k141_691_106

131. L-fucose isomerase (FCI), EC 5.3.1.3
   L-Fucose <-> L-fuculose  (cytosol)
   Genes: k141_1487_75

132. L-fuculokinase (FCLK), EC 2.7.1.51
   ATP + L-fuculose -> ADP + L-Fuculose 1-phosphate + H+  (cytosol)
   Genes: k141_1487_74

133. Beta-fructofuranosidase (FFSD), EC 3.2.1.26
   H2O + Sucrose 6-phosphate -> D-Fructose + D-Glucose 6-phosphate  (cytosol)

134. Fructose-1-phosphate kinase (FRUK), EC 2.7.1.56
   ATP + D-Fructose 1-phosphate -> ADP + D-Fructose 1,6-bisphosphate + H+  (cytosol)
   Genes: k141_1241_22

135. Fructoselysine Kinase (FRULYSK)
   ATP + Fructoselysine -> ADP + Fructoselysine Phosphate + H+  (cytosol)

136. Glycerol-2-phosphate phosphatase (G2PP), EC 3.1.3.19
   Glycerol 2-phosphate + H2O -> Glycerol + Phosphate  (cytosol)
   Genes: k141_1540_12

137. Glycerol 2-phosphate phosphatase (periplasmic) (G2PPpp), EC 3.1.3.19
   Glycerol 2-phosphate + H2O -> Glycerol + Phosphate  (periplasm)
   Genes: k141_1410_35 or k141_331_17

138. Galactarate dehydratase (GALCTD), EC 4.2.1.42
   D-Galactarate -> 5-Dehydro-4-deoxy-D-glucarate + H2O  (cytosol)
   Genes: k141_1284_30 or k141_418_66

139. 5-dehydro-4-deoxyglucarate aldolase (GLCRAL), EC 4.1.2.20
   5-Dehydro-4-deoxy-D-glucarate -> 2-Hydroxy-3-oxopropanoate + Pyruvate  (cytosol)
   Genes: k141_1284_28

140. Hydroxypyruvate isomerase (HPYRI), EC 5.3.1.22
   Hydroxypyruvate <-> 2-Hydroxy-3-oxopropanoate  (cytosol)
   Genes: k141_1447_6 or k141_244_82

141. Tartronate semialdehyde reductase (TRSARr), EC 1.1.1.60
   2-Hydroxy-3-oxopropanoate + H+ + NADH <-> (R)-Glycerate + NAD+  (cytosol)
   Genes: k141_1284_27 or k141_1447_5

142. L-galactonate oxidoreductase (GALCTLO), EC 1.1.1.
   L-Galactonate + NAD+ -> H+ + NADH + D-Tagaturonate  (cytosol)
   Genes: k141_869_54

143. Glucuronate isomerase (D-galacturonate) (GUI2), EC 5.3.1.12
   D-Galacturonate <-> D-Tagaturonate  (cytosol)
   Genes: k141_1401_6

144. Tagaturonate reductase (TAGURr), EC 1.1.1.58
   D-Altronate + NAD+ <-> H+ + NADH + D-Tagaturonate  (cytosol)
   Genes: k141_654_12

145. Galactonate dehydratase (GALCTND), EC 4.2.1.140, 4.2.1.6
   D-Galactonate -> 2-Dehydro-3-deoxy-D-galactonate + H2O  (cytosol)
   Genes: k141_1193_17

146. 2-dehydro-3-deoxygalactonokinase (DDGALK), EC 2.7.1.178, 2.7.1.58
   2-Dehydro-3-deoxy-D-galactonate + ATP -> 2-Dehydro-3-deoxy-D-galactonate 6-phosphate + ADP + H+  (cytosol)
   Genes: k141_1193_15

147. Aldose-1-epimerase (GALM2pp), EC 5.1.3.3
   Beta D-Galactose -> D-Galactose  (periplasm)
   Genes: k141_1421_127

148. A-galactosidase (melibiose) (GALS3), EC 3.2.1.22
   H2O + Melibiose -> D-Galactose + D-Glucose  (cytosol)
   Genes: k141_1420_13 or k141_1421_61 or k141_201_81

149. Galactokinase (GALKr), EC 2.7.1.6
   ATP + D-Galactose <-> ADP + Alpha-D-Galactose 1-phosphate + H+  (cytosol)
   Genes: k141_1142_47 or k141_1421_126

150. Glucarate dehydratase (GLCRD), EC 4.2.1.40
   D-Glucarate -> 5-Dehydro-4-deoxy-D-glucarate + H2O  (cytosol)
   Genes: k141_1487_89 or k141_1487_90

151. Galactitol-1-phosphate dehydrogenase (GLTPD), EC 1.1.1.251
   Galactitol 1-phosphate + NAD+ <-> H+ + NADH + D-Tagatose 6-phosphate  (cytosol)
   Genes: k141_1142_3 or k141_1237_47 or k141_331_22 or k141_822_32

152. Phosphofructokinase (PFK_2), EC 2.7.1.11, 2.7.1.144, 2.7.1.56
   ATP + D-Tagatose 6-phosphate -> ADP + H+ + D-Tagatose 1,6-biphosphate  (cytosol)
   Genes: k141_418_18 or k141_590_32 or k141_627_2

153. 3-phosphohydroxypyruvate phosphatase (HPYRP)
   3-Phosphohydroxypyruvate + H2O -> Hydroxypyruvate + Phosphate  (cytosol)
   Genes: k141_590_122

154. Hydroxypyruvate reductase (NADH) (HPYRRx), EC 1.1.1.26, 1.1.1.29, 1.1.1.81
   H+ + Hydroxypyruvate + NADH -> (R)-Glycerate + NAD+  (cytosol)
   Genes: k141_1318_112 or k141_1351_4 or k141_1487_63 or k141_638_14 or k141_701_21

155. Hydroxypyruvate reductase (NADPH) (HPYRRy), EC 1.1.1.79, 1.1.1.81
   H+ + Hydroxypyruvate + NADPH -> (R)-Glycerate + NADP+  (cytosol)
   Genes: k141_1318_112 or k141_638_14 or k141_701_21

156. Myo-Inositol:oxygen oxidoreductase (INOSTO), EC 1.13.99.1
   Myo-Inositol + O2 <-> D-Glucuronate + H2O + H+  (cytosol)
   Genes: k141_1116_154

157. Glucuronate isomerase (D-glucuronate) (GUI1), EC 5.3.1.12
   D-Glucuronate <-> D-Fructuronate  (cytosol)
   Genes: k141_1401_6

158. Mannonate oxidoreductase (MANAO), EC 1.1.1.57
   D-Mannonate + NAD+ <-> D-Fructuronate + H+ + NADH  (cytosol)
   Genes: k141_654_39 or k141_73_13

159. B-galactosidase (LACZ), EC 3.2.1.108, 3.2.1.23
   H2O + Lactose -> D-Galactose + D-Glucose  (cytosol)
   Genes: k141_1410_3 or k141_227_17 or k141_253_3

160. B-galactosidase (LACZpp), EC 3.2.1.108, 3.2.1.23
   H2O + Lactose -> D-Galactose + D-Glucose  (periplasm)
   Genes: k141_227_17

161. Lyxose isomerase (LYXI), EC 5.3.1.-
   L-Lyxose -> L-Xylulose  (cytosol)
   Genes: k141_418_4

162. L-xylulokinase (XYLK2), EC 2.7.1.53
   ATP + L-Xylulose -> ADP + H+ + L-Xylulose 5-phosphate  (cytosol)
   Genes: k141_1406_25 or k141_1599_48

163. Malate decarboxylating oxidoreductase (decarboxylating) (MALDDH), EC 1.1.1.83
   D-Malate + NAD+ -> CO2 + NADH + Pyruvate  (cytosol)
   Genes: k141_590_108

164. 2-O-alpha-mannosyl-6-phosphate-D-glycerate hydrolase (MANPGH), EC 3.2.1.170
   H2O + 2(alpha-D-Mannosyl-6-phosphate)-D-glycerate -> (R)-Glycerate + D-Mannose 6-phosphate  (cytosol)

165. Mannose 6-phosphate phosphatase (MN6PP)
   H2O + D-Mannose 6-phosphate -> D-Mannose + Phosphate  (cytosol)
   Genes: k141_1193_12 or k141_1421_57 or k141_392_58 or k141_590_36

166. Hexokinase (D-mannose:ATP) (HEX4), EC 2.7.1.1, 2.7.1.7
   ATP + D-Mannose -> ADP + H+ + D-Mannose 6-phosphate  (cytosol)
   Genes: k141_1318_26 or k141_1410_46

167. Phosphomannomutase (PMANM), EC 5.4.2.8
   D-Mannose 1-phosphate <-> D-Mannose 6-phosphate  (cytosol)
   Genes: k141_1142_44 or k141_339_47

168. 1-O-Methyl-Beta-D-glucuronidase (METGLCUR)
   H2O + 1-O-methyl-Beta-D-glucuronate -> D-Glucuronate + Methanol  (cytosol)
   Genes: k141_1383_81

169. Alcohol dehydrogenase (methanol) (ALCD1), EC 1.1.1.244
   Methanol + NAD+ <-> Formaldehyde + H+ + NADH  (cytosol)
   Genes: k141_1406_11 or k141_1410_15 or k141_590_41

170. D-mannonate hydrolyase (MNNH), EC 4.2.1.8
   D-Mannonate -> 2-Dehydro-3-deoxy-D-gluconate + H2O  (cytosol)
   Genes: k141_73_12

171. 2-Oxobutanoate formate lyase (OBTFL), EC 2.3.1.54
   2-Oxobutanoate + CoA -> Formate + Propanoyl-CoA  (cytosol)
   Genes: k141_1540_60 or k141_211_6 or k141_729_15 or (k141_1284_19 and k141_211_7) or (k141_211_6 and k141_211_7) or (k141_418_56 and k141_729_16) or (k141_729_15 and k141_729_16) or (k141_1540_60 and k141_211_6 and k141_211_7)

172. Formyl-CoA Transferase (FORCT), EC 2.8.3.16
   Formyl-CoA(4-) + Oxalate <-> Formate + Oxalyl-CoA  (cytosol)
   Genes: k141_921_2

173. Oxalyl-CoA decarboxylase (OXCDC), EC 4.1.1.8
   H+ + Oxalyl-CoA -> CO2 + Formyl-CoA(4-)  (cytosol)
   Genes: k141_921_3

174. Ring 1,2-phenylacetyl-CoA epoxidase (NADPH) (PACCOAE)
   H+ + NADPH + O2 + Phenylacetyl-CoA -> H2O + NADP+ + Ring 1,2-epoxyphenylacetyl-CoA  (cytosol)
   Genes: k141_1421_4

175. Ring 1,2-epoxyphenylacetyl-CoA isomerase (oxepin-CoA forming) (REPHACCOAI)
   Ring 1,2-epoxyphenylacetyl-CoA <-> 2-oxepin-2(3H)-ylideneacetyl-CoA  (cytosol)
   Genes: k141_691_78

176. Oxepin-CoA hydrolase/ 3-oxo-5,6-dehydrosuberyl-CoA semialdehyde dehydrogenase (NADP+) (OXCOAHDH)
   2-oxepin-2(3H)-ylideneacetyl-CoA + 2 H2O + NADP+ -> 3-oxo-5,6-dehydrosuberyl-CoA + 2 H+ + NADPH  (cytosol)

177. 3-oxo-5,6-dehydrosuberyl-CoA thiolase (OXDHCOAT), EC 2.3.1.223
   3-oxo-5,6-dehydrosuberyl-CoA + CoA -> 2,3-dehydroadipyl-CoA + Acetyl-CoA  (cytosol)
   Genes: k141_392_90 or (k141_392_90 and k141_691_78)

178. 2,3-dehydroadipyl-CoA hydratase (DHACOAH), EC 4.2.1.17
   2,3-dehydroadipyl-CoA + H2O <-> (3S)-3-Hydroxyadipyl-CoA  (cytosol)
   Genes: k141_1599_75 or k141_392_91 or k141_691_157

179. Acetyl-CoA:acetoacetyl-CoA transferase (ACACCT), EC 2.8.3.8, 2.8.3.9
   Acetoacetate + Acetyl-CoA -> Acetoacetyl-CoA + Acetate  (cytosol)
   Genes: k141_1383_2 or (k141_691_31 and k141_691_32)

180. Acetyl-CoA:hexanoate-CoA transferase (HXCT), EC 2.8.3.8
   Acetyl-CoA + Hexanoate (n-C6:0) -> Acetate + Hexanoyl-CoA (n-C6:0CoA)  (cytosol)
   Genes: k141_691_31 and k141_691_32

181. Phosphoglycolate phosphatase (PGLYCP), EC 3.1.3.18
   2-Phosphoglycolate + H2O -> Glycolate + Phosphate  (cytosol)
   Genes: k141_1116_169 or k141_1116_42

182. Glycolate oxidase (GLYCTO2)
   Glycolate + Ubiquinone-8 -> Glyoxylate + Ubiquinol-8  (cytosol)
   Genes: k141_279_45 or (k141_279_43 and k141_279_44 and k141_279_45)

183. Glycolate oxidase (GLYCTO3)
   Glycolate + Menaquinone 8 -> Glyoxylate + Menaquinol 8  (cytosol)
   Genes: k141_279_45 or (k141_279_43 and k141_279_44 and k141_279_45)

184. Glycolate oxidase (GLYCTO4)
   2-Demethylmenaquinone 8 + Glycolate -> 2-Demethylmenaquinol 8 + Glyoxylate  (cytosol)
   Genes: k141_279_45 or (k141_279_43 and k141_279_44 and k141_279_45)

185. Phytase (periplasm) (PHYTSpp)
   6 H2O + Myo-Inositol hexakisphosphate -> Myo-Inositol + 6 Phosphate  (periplasm)
   Genes: k141_1318_146

186. Propane-1,2-diol:NADP+ 1-oxidoreductase (PPDOy), EC 1.1.1
   H+ + D-Lactaldehyde + NADPH -> (R)-Propane-1,2-diol + NADP+  (cytosol)
   Genes: k141_1117_12 or k141_700_24

187. Phenylpropanoate Dioxygenase (PPPNDO), EC 1.14.12.19
   H+ + NADH + O2 + Phenylpropanoate -> Cis-3-(3-carboxyethyl)-3,5-cyclohexadiene-1,2-diol + NAD+  (cytosol)
   Genes: k141_1540_17 and k141_1540_18 and k141_1540_19 and k141_1540_21

188. 2,3-dihydroxyphenylpropionate dehydrogenase (DHPPD), EC 1.3.1.87
   Cis-3-(3-carboxyethyl)-3,5-cyclohexadiene-1,2-diol + NAD+ -> 3-(2,3-Dihydroxyphenyl)propanoate + H+ + NADH  (cytosol)
   Genes: k141_1540_20

189. Ribose 5-phosphate phosphatase (R5PPpp)
   H2O + Alpha-D-Ribose 5-phosphate -> Phosphate + D-Ribose  (periplasm)
   Genes: k141_1410_35 or k141_331_17

190. L-rhamnose isomerase (RMI), EC 5.3.1.14
   L-Rhamnose <-> L-Rhamnulose  (cytosol)
   Genes: k141_418_4

191. Rhamnulokinase (RMK), EC 2.7.1.5
   ATP + L-Rhamnulose -> ADP + H+ + L-Rhamnulose 1-phosphate  (cytosol)
   Genes: k141_418_5

192. Ribulose-5-Phosphate Phosphatase (RU5PP)
   H2O + D-Ribulose 5-phosphate -> Phosphate + D-Ribulose  (cytosol)
   Genes: k141_691_106

193. Sucrose hydrolyzing enzyme (SUCR), EC 2.4.1.10, 2.4.1.4, 2.4.1.9, 3.2.1.10, 3.2.1.20, 3.2.1.26, 3.2.1.48
   H2O + Sucrose -> D-Fructose + D-Glucose  (cytosol)
   Genes: k141_1391_12

194. D Tagatose 1 phosphate kinase (TAG1PK)
   ATP + D-Tagatose-1-phosphate -> ADP + 3 H+ + D-Tagatose 1,6-biphosphate  (cytosol)
   Genes: k141_590_32

195. L(+)-tartrate dehydratase (TARTD), EC 4.2.1.32
   L-tartrate -> H2O + Oxaloacetate  (cytosol)
   Genes: k141_253_17 and k141_253_18

196. Taurine dioxygenase (TAUDO), EC 1.14.11.17
   2-Oxoglutarate + O2 + Taurine -> Aminoacetaldehyde + CO2 + H+ + Sulfite + Succinate  (cytosol)
   Genes: k141_1410_23

197. Alpha,alpha-trehalase (periplasm) (TREHpp), EC 3.2.1.28
   H2O + Trehalose -> 2 D-Glucose  (periplasm)
   Genes: k141_516_19

198. UDP-N-acetyl-D-galactosamine pyrophosphohydrolase (periplasm) (UACGALPpp), EC 3.6.1.45
   H2O + UDP-N-acetyl-D-galactosamine -> N-Acetyl-D-galactosamine 1-phosphate + 2 H+ + UMP  (periplasm)
   Genes: k141_1313_3

199. N-acetyl-D-galactosamine 1-phosphatase (periplasm) (ACGAL1PPpp), EC 3.1.3.10
   N-Acetyl-D-galactosamine 1-phosphate + H2O -> N-Acetyl-D-galactosamine + Phosphate  (periplasm)

200. UDP-N-acetyl-D-glucosamine pyrophosphohydrolase (periplasm) (UACGAMPpp), EC 3.6.1.45
   H2O + UDP-N-acetyl-D-glucosamine -> N-Acetyl-D-glucosamine 1-phosphate + 2 H+ + UMP  (periplasm)
   Genes: k141_1313_3

201. UDPgalactose pyrophosphohydrolase (UDPGALPpp), EC 3.6.1.45
   H2O + UDPgalactose -> Alpha-D-Galactose 1-phosphate + 2 H+ + UMP  (periplasm)
   Genes: k141_1313_3

202. D-galactose 1-phosphatase (GAL1PPpp), EC 3.1.3.94
   Alpha-D-Galactose 1-phosphate + H2O -> D-Galactose + Phosphate  (periplasm)
   Genes: k141_1318_133

203. UDPglucose pyrophosphohydrolase (UDPGPpp), EC 3.6.1.45, 3.6.1.8, 3.6.1.9
   H2O + UDPglucose -> D-Glucose 1-phosphate + 2 H+ + UMP  (periplasm)
   Genes: k141_1313_3

204. UDP-D-glucuronate pyrophosphohydrolase (periplasm) (UGLCURPpp)
   H2O + UDP-D-glucuronate -> D-Glucuronate 1-phosphate + 2 H+ + UMP  (periplasm)
   Genes: k141_1313_3

205. Uridine hydrolase (URIH), EC 3.2.2.3
   H2O + Uridine -> D-Ribose + Uracil  (cytosol)
   Genes: k141_1169_30 or k141_1409_15 or k141_1599_81

206. Acyl-CoA dehydrogenase (pentanoyl-CoA) (VCOAD)
   FAD + Pentanoyl-CoA <-> FADH2 + Pent-2-enoyl-CoA  (cytosol)
   Genes: k141_1405_80 or k141_1599_72

207. Xylose isomerase (XYLI1), EC 5.3.1.5
   D-Xylose <-> D-Xylulose  (cytosol)
   Genes: k141_701_35

208. Xylulokinase (XYLK), EC 2.7.1.17
   ATP + D-Xylulose -> ADP + H+ + D-Xylulose 5-phosphate  (cytosol)
   Genes: k141_1599_48 or k141_701_34

209. Gamma-glutamyl-gamma aminobutyric acid dehydrogenase (GGGABADr), EC 1.2.1.-
   Gamma-glutamyl-gamma-butyraldehyde + H2O + NADP+ <-> Gamma-glutamyl-gamma aminobutyric acid + 2 H+ + NADPH  (cytosol)
   Genes: k141_1543_52

210. Gamma-glutamyl-gamma-aminobutyric acid hydrolase (GGGABAH), EC 3.5.1.94
   Gamma-glutamyl-gamma aminobutyric acid + H2O -> 4-Aminobutanoate + L-Glutamate  (cytosol)
   Genes: k141_1543_50

211. Gamma glutamyl putrescine synthase (GGPTRCS), EC 6.3.1.11
   ATP + L-Glutamate + Putrescine -> ADP + Gamma-glutamyl-putrescine + H+ + Phosphate  (cytosol)
   Genes: k141_1543_49

212. Gamma glutamyl putrescine oxidase (GGPTRCO)
   Gamma-glutamyl-putrescine + H2O + O2 -> Gamma-glutamyl-gamma-butyraldehyde + Hydrogen peroxide + Ammonium  (cytosol)
   Genes: k141_1543_53